241209_NGAM_coef_update_GAM (AzizBenA/iABA974_SoF1_GEM): Folate Metabolism
Organism: an organism or community that the file does not name
12 reactions and 18 genes.
The model file names no subsystems; reactions are grouped by the subsystem or pathway that their identifiers have in BiGG, VMH, KEGG or MetaCyc, so a group may be only a fragment of its pathway.

1. Folate reductase, EC 1.5.1.3
   Folate + NADPH + H+ -> 7,8-Dihydrofolate + NADP+  (cytosol)
   Genes: AAFOLC_06030

2. Glycolaldehyde dehydrogenase, EC 1.2.1.21
   Glycolaldehyde + H2O + NAD+ -> Glycolate + 2 H+ + NADH  (cytosol)
   Genes: AAFOLC_02270 or AAFOLC_08760 or AAFOLC_10255 or AAFOLC_16740 or AAFOLC_17480

3. 2-amino-4-hydroxy-6-hydroxymethyldihydropteridine diphosphokinase
   2 Amino 4 hydroxy 6 hydroxymethyl 7 8 dihydropteridine + ATP -> 2 Amino 4 hydroxy 6 hydroxymethyl 7 8 dihydropteridine diphosphate + AMP + H+  (cytosol)
   Genes: AAFOLC_09005

4. Dihydropteroate synthase, EC 2.5.1.15
   2 Amino 4 hydroxy 6 hydroxymethyl 7 8 dihydropteridine diphosphate + 4-Aminobenzoate -> Dihydropteroate + Diphosphate  (cytosol)

5. Aminomethyltransferase, EC 2.1.2.10
   5-Formyltetrahydrofolate + H+ -> H2O + 5,10-Methenyltetrahydrofolate  (cytosol)
   Genes: AAFOLC_02450

6. Methenyltetrahydrofolate cyclohydrolase, EC 1.5.1.15, 3.5.4.9
   H2O + 5,10-Methenyltetrahydrofolate <-> 10-Formyltetrahydrofolate + H+  (cytosol)
   Genes: AAFOLC_16160 or AAFOLC_19425

7. Formyltetrahydrofolate deformylase, EC 3.5.1.10
   10-Formyltetrahydrofolate + H2O -> Formate + H+ + 5,6,7,8-Tetrahydrofolate  (cytosol)
   Genes: AAFOLC_08450

8. Formate-tetrahydrofolate ligase, EC 6.3.4.3
   ATP + Formate + 5,6,7,8-Tetrahydrofolate -> 10-Formyltetrahydrofolate + ADP + Phosphate  (cytosol)
   Genes: AAFOLC_19425

9. Glycine Cleavage System, EC 1.4.4.2, 1.8.1.4, 2.1.2.10
   Glycine + NAD+ + 5,6,7,8-Tetrahydrofolate -> CO2 + 5,10-Methylenetetrahydrofolate + NADH + Ammonium  (cytosol)
   Genes: AAFOLC_02455 or (AAFOLC_02010 and AAFOLC_02455) or (AAFOLC_02450 and AAFOLC_02455) or (AAFOLC_02010 and AAFOLC_02455 and AAFOLC_07690) or (AAFOLC_02465 and AAFOLC_02470 and AAFOLC_07690) or (AAFOLC_02455 and AAFOLC_02465 and AAFOLC_02470 and AAFOLC_07690)

10. Methylenetetrahydrofolate dehydrogenase (NADP), EC 1.5.1.5
   5,10-Methylenetetrahydrofolate + NADP+ <-> 5,10-Methenyltetrahydrofolate + NADPH  (cytosol)
   Genes: AAFOLC_16160

11. Tetrahydrofolate aminomethyltransferase, EC 2.1.2.10
   H2O + 5,10-Methenyltetrahydrofolate -> 5-Formyltetrahydrofolate + H+  (cytosol)
   Genes: AAFOLC_15865

12. 5,10-methylenetetrahydrofolate reductase (NADH), EC 1.5.1.20
   2 H+ + 5,10-Methylenetetrahydrofolate + NADH -> 5-Methyltetrahydrofolate + NAD+  (cytosol)
   Genes: AAFOLC_05690